One subsystem of SRR9274739.asm1 (Gibbons-Lab/2021_microbiome_course_data), a genome-scale metabolic model of an organism or community that the file does not name: 31 reactions and 11 genes.
The model file names no subsystems; reactions are grouped by the subsystem or pathway that their identifiers have in BiGG, VMH, KEGG or MetaCyc, so a group may be only a fragment of its pathway.

1. Linoleoyl-CoA hydrolase (18:2(9Z,12Z)), EC 3.1.2.2
   H2O + Linoleic coenzyme A => CoA + H+ + Linoleic acid (all cis C18:2) n-6  (cytosol)

2. Fatty acid  CoA ligase  tetradecenoate, EC 6.2.1.3
   ATP + CoA + Tetradecenoate (n-C14:1) => AMP + Diphosphate + Tetradecenoyl-CoA (n-C14:1CoA)  (cytosol)
   Genes: k141_16_97 or k141_35_39 or k141_45_9 or k141_5_30 or k141_78_38

3. Fatty acid  CoA ligase  hexanoate
   ATP + CoA + Hexanoate (n-C6:0) => AMP + Hexanoyl-CoA (n-C6:0CoA) + Diphosphate  (cytosol)
   Genes: k141_16_97

4. Fatty acid  CoA ligase  heptanoate transport via vectoral Co A coupling
   ATP [cytosol] + CoA [cytosol] + H+ [periplasm] + Heptanoate [periplasm] => AMP [cytosol] + H+ [cytosol] + Heptanoyl-COA [cytosol] + Diphosphate [cytosol]
   Genes: k141_16_97 or k141_88_92

5. Acyl CoA dehydrogenase  heptanoyl CoA
   FAD + Heptanoyl-COA + 2 H+ <=> FADH2 + Hep 2 enoyl CoA  (cytosol)

6. Fatty acid CoA thioesterase  heptanoate
   H2O + Heptanoyl-COA => CoA + H+ + Heptanoate  (cytosol)

7. Acyl-CoA synthetase (7:0)
   ATP + CoA + Heptanoate => AMP + Heptanoyl-COA + Diphosphate  (cytosol)
   Genes: k141_16_97 or k141_35_39

8. Fatty acid  CoA ligase  Phenyl pentanoate transport via vectoral Co A coupling
   ATP [cytosol] + CoA [cytosol] + H+ [periplasm] + 5 phenylvaleric acid [periplasm] => AMP [cytosol] + H+ [cytosol] + Diphosphate [cytosol] + Phenyl Pentanoyl CoA Phe C50CoA [cytosol]
   Genes: k141_16_97 or k141_88_92

9. Acyl CoA dehydrogenase  Phenylpentanoyl CoA
   FAD + Phenyl Pentanoyl CoA Phe C50CoA + 2 H+ <=> FADH2 + Phenyl pent 2 enoyl CoA  (cytosol)

10. Fatty acid  CoA ligase  Phenyl hexanoate transport via vectoral Co A coupling
   ATP [cytosol] + CoA [cytosol] + H+ [periplasm] + 6 Phenylhexanoic acid [periplasm] => AMP [cytosol] + H+ [cytosol] + Phenyl Hexanoyl CoA Phe C160CoA [cytosol] + Diphosphate [cytosol]
   Genes: k141_16_97 or k141_88_92

11. Acyl CoA dehydrogenase  Phenylhexanoyl CoA
   FAD + Phenyl Hexanoyl CoA Phe C160CoA + 2 H+ <=> FADH2 + Phenyl hexa 2 enoyl CoA  (cytosol)

12. Fatty acid  CoA ligase  Phenyl heptanoate transport via vectoral Co A coupling
   ATP [cytosol] + CoA [cytosol] + H+ [periplasm] + 7 Phenylheptanoic acid [periplasm] => AMP [cytosol] + H+ [cytosol] + Phenyl Heptanoyl CoA Phe C70CoA [cytosol] + Diphosphate [cytosol]
   Genes: k141_16_97 or k141_88_92

13. Acyl CoA dehydrogenase  Phenylheptanoyl CoA
   FAD + Phenyl Heptanoyl CoA Phe C70CoA + 2 H+ <=> FADH2 + Phenyl hepta 2 enoyl CoA  (cytosol)

14. Fatty acid  CoA ligase  Phenyl octanoate transport via vectoral Co A coupling
   ATP [cytosol] + CoA [cytosol] + H+ [periplasm] + 8 Phenyloctanoic acid [periplasm] => AMP [cytosol] + H+ [cytosol] + Phenyl Octanoyl CoA Phe C80CoA [cytosol] + Diphosphate [cytosol]
   Genes: k141_16_97 or k141_88_92

15. Acyl CoA dehydrogenase  Phenyloctanoyl CoA
   FAD + Phenyl Octanoyl CoA Phe C80CoA + 2 H+ <=> FADH2 + Phenyl octa 2 enoyl CoA  (cytosol)

16. Palmitoyl Coenzyme A Hydrolase
   H2O + Vaccenyl coenzyme A => CoA + H+ + Vaccenic acid  (cytosol)

17. Malonyl-CoA Decarboxylase cytoplasmic, EC 4.1.1.9
   H+ + Malonyl CoA => Acetyl-CoA + CO2  (cytosol)
   Genes: k141_23_12 and k141_35_18 and k141_35_19

18. Fatty acid synthase  n C80   lumped reaction, EC 2.3.1.85
   Acetyl-CoA + 8 H+ + 3 Malonyl CoA + 6 NADPH => 3 CO2 + 4 CoA + 2 H2O + 6 NADP+ + Octanoate (n-C8:0)  (cytosol)
   Genes: k141_147_11

19. Fatty acid synthase  n C100, EC 2.3.1.85
   3 H+ + Malonyl CoA + 2 NADPH + Octanoate (n-C8:0) => CO2 + CoA + Decanoate (n-C10:0) + H2O + 2 NADP+  (cytosol)
   Genes: k141_147_11

20. Fatty acid synthase  n C120, EC 2.3.1.85
   Decanoate (n-C10:0) + 3 H+ + Malonyl CoA + 2 NADPH => CO2 + CoA + Dodecanoate (n-C12:0) + H2O + 2 NADP+  (cytosol)
   Genes: k141_147_11

21. Fatty acid synthase  n C140, EC 2.3.1.85
   Dodecanoate (n-C12:0) + 3 H+ + Malonyl CoA + 2 NADPH => CO2 + CoA + H2O + 2 NADP+ + Tetradecanoate (n-C14:0)  (cytosol)
   Genes: k141_147_11 or k141_33_3

22. Fatty acid synthase  n C160, EC 2.3.1.85
   3 H+ + Malonyl CoA + 2 NADPH + Tetradecanoate (n-C14:0) => CO2 + CoA + H2O + Hexadecanoate (n-C16:0) + 2 NADP+  (cytosol)
   Genes: k141_147_11

23. Fatty acid synthase  n C180, EC 2.3.1.85
   3 H+ + Hexadecanoate (n-C16:0) + Malonyl CoA + 2 NADPH => CO2 + CoA + H2O + 2 NADP+ + Octadecanoate (n-C18:0)  (cytosol)
   Genes: k141_147_11

24. Fatty acid synthase  n C181
   4 H+ + Hexadecanoate (n-C16:0) + Malonyl CoA + 3 NADPH + O2 => CO2 + CoA + 3 H2O + 3 NADP+ + Octadecenoate (n-C18:1)  (cytosol)
   Genes: k141_147_11

25. Fatty acid synthase  n C161
   4 H+ + Malonyl CoA + 3 NADPH + O2 + Tetradecanoate (n-C14:0) => CO2 + CoA + 3 H2O + Hexadecenoate (n-C16:1) + 3 NADP+  (cytosol)
   Genes: k141_147_11

26. FAO11
   ATP + 8 CoA + 6 FAD + 7 H2O + Hexadecenoate (n-C16:1) + 7 NAD+ => 8 Acetyl-CoA + AMP + 6 FADH2 + 7 H+ + 7 NADH + Diphosphate  (cytosol)

27. Long-Chain-Fatty-Acid Coenzyme A Ligase
   ATP + CoA + Dodecanoate (n-C12:0) => AMP + Dodecanoyl-CoA (n-C12:0CoA) + Diphosphate  (cytosol)
   Genes: k141_16_97 or k141_35_39 or k141_45_9 or k141_78_38

28. Fatty acid CoA thioesterase  pentanoate
   H2O + Pentanoyl-CoA => CoA + H+ + Pentanoate  (cytosol)

29. Fatty acid  CoA ligase  pentanoate
   ATP + CoA + Pentanoate => AMP + Diphosphate + Pentanoyl-CoA  (cytosol)
   Genes: k141_16_97

30. Fatty acid CoA thioesterase  nonanoate
   H2O + Nonanoyl CoA => CoA + H+ + Nonanoate  (cytosol)

31. Fatty acid  CoA ligase  nonanoic acid
   ATP + CoA + Nonanoate => AMP + Nonanoyl CoA + Diphosphate  (cytosol)
   Genes: k141_16_97

Subsystem: Fatty Acid Metabolism